photorespiration in an organism or community that the file does not name
Subsystem of Model Exported from COBRA Toolbox (emilpaulitz/PCM), a genome-scale metabolic model of an organism or community that the file does not name. It holds 22 reactions and 11 genes.

1. RuBisCO (RBO_h_EXP_1), EC 4.1.1.39
   O2, oxygen + Ribulose 1,5-bisphosphate + 3 rubisco carboxylation/oxygenation constraint + 1.14905 prot_G00331 + 3.0458 prot_G01691 → 2 H+, proton + 3-Phosphoglycerate + 2-Phosphoglycolate  (chloroplast)
   Genes: ATSah_0_CG10300 and ATSah_0_1G59540

2. (S)-malate:NAD+ oxidoreductase (reversible) (R00342_REV), EC 1.1.1.37
   NADH + Oxaloacetate + H+, proton + 0.0021426 prot_G00689 → Malate + NAD+  (chloroplast)
   Genes: ATSah_0_3G43000

3. (S)-malate:NAD+ oxidoreductase (R00342), EC 1.1.1.37
   Malate + NAD+ + 0.00206286 prot_G00689 → NADH + Oxaloacetate + H+, proton  (chloroplast)
   Genes: ATSah_0_3G43000

4. 2-phosphoglycolate phosphohydrolase (R01334), EC 3.1.3.18
   H2O, water + 2-Phosphoglycolate + 0.0316001 prot_G01411 → Orthophosphate + Glycolate  (chloroplast)
   Genes: ATSah_0_5G36340

5. glycolate transporter (t_GA)
   Glycolate [chloroplast] → Glycolate [cytosol] + photorespiration exchange constraint [chloroplast]

6. glycolate transporter (reversible) (t_GA_REV)
   Glycolate [cytosol] + photorespiration exchange constraint [chloroplast] → Glycolate [chloroplast]

7. glycerate transporter (reversible) (t_Gl_REV)
   D-glycerate [cytosol] + photorespiration exchange constraint [chloroplast] + 0.447002 prot_standard [chloroplast] → Glycerate [chloroplast]

8. GCEA kinase (GCEAK_h), EC 2.7.1.31
   Adenosine 5-triphosphate + Glycerate + 0.335361 prot_G00251 → Adenosine 5-diphosphate + H+, proton + 3-Phosphoglycerate  (chloroplast)
   Genes: ATSah_0_1G72200

9. glycerate transporter (t_Gl)
   Glycerate [chloroplast] + 0.447002 prot_standard [chloroplast] → D-glycerate [cytosol] + photorespiration exchange constraint [chloroplast]

10. RuBisCO (RBO_h_EXP_10), EC 4.1.1.39
   O2, oxygen + Ribulose 1,5-bisphosphate + 3 rubisco carboxylation/oxygenation constraint + 1.15257 prot_G01420 + 3.0458 prot_G01640 → 2 H+, proton + 3-Phosphoglycerate + 2-Phosphoglycolate  (chloroplast)
   Genes: ATSah_0_CG10820 and ATSah_0_5G37610

11. RuBisCO (RBO_h_EXP_11), EC 4.1.1.39
   O2, oxygen + Ribulose 1,5-bisphosphate + 3 rubisco carboxylation/oxygenation constraint + 1.15447 prot_G01368 + 3.0458 prot_G01600 → 2 H+, proton + 3-Phosphoglycerate + 2-Phosphoglycolate  (chloroplast)
   Genes: ATSah_0_CG10840 and ATSah_0_5G37600

12. RuBisCO (RBO_h_EXP_12), EC 4.1.1.39
   O2, oxygen + Ribulose 1,5-bisphosphate + 3 rubisco carboxylation/oxygenation constraint + 1.15257 prot_G01420 + 3.0458 prot_G01600 → 2 H+, proton + 3-Phosphoglycerate + 2-Phosphoglycolate  (chloroplast)
   Genes: ATSah_0_CG10840 and ATSah_0_5G37610

13. RuBisCO (RBO_h_EXP_2), EC 4.1.1.39
   O2, oxygen + Ribulose 1,5-bisphosphate + 3 rubisco carboxylation/oxygenation constraint + 1.14905 prot_G00331 + 3.0458 prot_G01678 → 2 H+, proton + 3-Phosphoglycerate + 2-Phosphoglycolate  (chloroplast)
   Genes: ATSah_0_CG10740 and ATSah_0_1G59540

14. RuBisCO (RBO_h_EXP_3), EC 4.1.1.39
   O2, oxygen + Ribulose 1,5-bisphosphate + 3 rubisco carboxylation/oxygenation constraint + 1.14905 prot_G00331 + 3.0458 prot_G01640 → 2 H+, proton + 3-Phosphoglycerate + 2-Phosphoglycolate  (chloroplast)
   Genes: ATSah_0_CG10820 and ATSah_0_1G59540

15. RuBisCO (RBO_h_EXP_4), EC 4.1.1.39
   O2, oxygen + Ribulose 1,5-bisphosphate + 3 rubisco carboxylation/oxygenation constraint + 1.14905 prot_G00331 + 3.0458 prot_G01600 → 2 H+, proton + 3-Phosphoglycerate + 2-Phosphoglycolate  (chloroplast)
   Genes: ATSah_0_CG10840 and ATSah_0_1G59540

16. RuBisCO (RBO_h_EXP_5), EC 4.1.1.39
   O2, oxygen + Ribulose 1,5-bisphosphate + 3 rubisco carboxylation/oxygenation constraint + 1.15447 prot_G01368 + 3.0458 prot_G01691 → 2 H+, proton + 3-Phosphoglycerate + 2-Phosphoglycolate  (chloroplast)
   Genes: ATSah_0_CG10300 and ATSah_0_5G37600

17. RuBisCO (RBO_h_EXP_6), EC 4.1.1.39
   O2, oxygen + Ribulose 1,5-bisphosphate + 3 rubisco carboxylation/oxygenation constraint + 1.15257 prot_G01420 + 3.0458 prot_G01691 → 2 H+, proton + 3-Phosphoglycerate + 2-Phosphoglycolate  (chloroplast)
   Genes: ATSah_0_CG10300 and ATSah_0_5G37610

18. RuBisCO (RBO_h_EXP_7), EC 4.1.1.39
   O2, oxygen + Ribulose 1,5-bisphosphate + 3 rubisco carboxylation/oxygenation constraint + 1.15447 prot_G01368 + 3.0458 prot_G01678 → 2 H+, proton + 3-Phosphoglycerate + 2-Phosphoglycolate  (chloroplast)
   Genes: ATSah_0_CG10740 and ATSah_0_5G37600

19. RuBisCO (RBO_h_EXP_8), EC 4.1.1.39
   O2, oxygen + Ribulose 1,5-bisphosphate + 3 rubisco carboxylation/oxygenation constraint + 1.15257 prot_G01420 + 3.0458 prot_G01678 → 2 H+, proton + 3-Phosphoglycerate + 2-Phosphoglycolate  (chloroplast)
   Genes: ATSah_0_CG10740 and ATSah_0_5G37610

20. RuBisCO (RBO_h_EXP_9), EC 4.1.1.39
   O2, oxygen + Ribulose 1,5-bisphosphate + 3 rubisco carboxylation/oxygenation constraint + 1.15447 prot_G01368 + 3.0458 prot_G01640 → 2 H+, proton + 3-Phosphoglycerate + 2-Phosphoglycolate  (chloroplast)
   Genes: ATSah_0_CG10820 and ATSah_0_5G37600

21. 5,10-Methylenetetrahydrofolate:glycine hydroxymethyltransferase (R00945), EC 2.1.2.1
   H2O, water + Glycine + 5,10-Methylenetetrahydrofolate + 2.68972 prot_G01010 → 5,6,7,8-Tetrahydrofolate + Serine  (chloroplast)
   Genes: ATSah_0_4G40830

22. 5,10-Methylenetetrahydrofolate:glycine hydroxymethyltransferase (reversible) (R00945_REV), EC 2.1.2.1
   5,6,7,8-Tetrahydrofolate + Serine + 1.50264 prot_G01010 → H2O, water + Glycine + 5,10-Methylenetetrahydrofolate  (chloroplast)
   Genes: ATSah_0_4G40830

Genes: ATSah_0_1G72200, ATSah_0_3G43000, ATSah_0_4G40830, ATSah_0_5G36340, ATSah_0_CG10300, ATSah_0_1G59540, ATSah_0_CG10820, ATSah_0_5G37610, ATSah_0_CG10840, ATSah_0_5G37600, ATSah_0_CG10740